Lactobacillus pontis DSM 8475 (Tjmoutinho/Lactobacillus): Taurine and hypotaurine metabolism
Organism: Limosilactobacillus pontis DSM 8475
3 reactions and 3 genes.
The model file names no subsystems; reactions are grouped by the subsystem or pathway that their identifiers have in BiGG, VMH, KEGG or MetaCyc, so a group may be only a fragment of its pathway.

- ATP + Acetate ⇌ ADP + Acetylphosphate in the cytosol. ATP:acetate phosphotransferase (EC 2.7.2.1, 2.7.2.15), encoded by 1423794_._3_._peg_._55.
- Phosphate + Acetyl-CoA ⇌ CoA + Acetylphosphate in the cytosol. acetyl-CoA:phosphate acetyltransferase (EC 2.3.1.8), encoded by 1423794_._3_._peg_._21.
- L-Arginine + Taurine ⇌ Ornithine + Taurocyamine in the cytosol. L-arginine:taurine amidinotransferase (EC 2.1.4.1), encoded by 1423794_._3_._peg_._1062.

Genes: 1423794_._3_._peg_._55, 1423794_._3_._peg_._1062, 1423794_._3_._peg_._21